Organism: Saccharomyces cerevisiae S288C
Source: YMDB

Proteins
Probable 1-acyl-sn-glycerol-3-phosphate acyltransferase (SLC1, YDL052C, P33333); Glycerol-3-phosphate O-acyltransferase 1 (GPT1, YBL011W, P32784); Glycerol-3-phosphate O-acyltransferase 2 (GPT2, YKR067W, P36148); Lysophospholipid acyltransferase (ALE1, YOR175C, Q08548); CDP-diacylglycerol--glycerol-3-phosphate 3-phosphatidyltransferase (PGS1, YCL004W, P25578); Phosphatidate cytidylyltransferase (CDS1, YBR029C, P38221); Cardiolipin synthase (CRD1, YDL142C, Q07560); Lipase 5 (TGL5, YOR081C, Q12043); Lipase 4 (TGL4, YKR089C, P36165); Phosphatidylglycerophosphatase GEP4, mitochondrial (GEP4, YHR100C, P38812); Taz1p (N1NWI7); Cld1p (N1P9W4); Mitochondrial distribution and morphology protein 35 (MDM35, YKL053C-A, O60200); Mitochondrial distribution and morphology protein 10 (MDM10, YAL010C, P18409); Maintenance of mitochondrial morphology protein 1 (MMM1, YLL006W, P41800); Mitochondrial distribution and morphology protein 34 (MDM34, YGL219C, P53083); Phosphatidate cytidylyltransferase, mitochondrial (TAM41, YGR046W, P53230); Protein UPS1, mitochondrial (UPS1, YLR193C, Q05776); Lysophosphatidic acid:oleoyl-CoA acyltransferase 1 (LOA1, YPR139C, Q06508); Mitochondrial distribution and morphology protein 12 (MDM12, YOL009C, Q92328)

Metabolites
Coenzyme A; Glycerol 3-phosphate; Pyrophosphate; LPA(16:0/0:0); Cytidine triphosphate; Palmityl-CoA; Dihydroxyacetone phosphate; Cytidine monophosphate; NADPH; NADP; hexadec-2-enoyl-CoA; palmitoyl-CoA; hydron; water; phosphate; PA(16:0/16:1(9Z)); CL(10:0/16:0/18:1(9Z)/22:1(9Z)); 1-MLCL(0:0/10:0/16:0/18:1(9Z)); 2-MLCL(10:0/16:0/18:1(9Z)/0:0); CDP-DG(10:0/16:0); CDP-DG(18:1(9Z)/22:1(9Z)); PA(10:0/16:0); PGP(16:0/16:0); PG(16:0/16:0); Glycerone phosphate

Reactions of these enzymes among the pathway's metabolites
1. PA(10:0/16:0) + Hydrogen Ion + Cytidine triphosphate => Pyrophosphate + CDP-DG(10:0/16:0); enzyme: Phosphatidate cytidylyltransferase (CDS1), Phosphatidate cytidylyltransferase, mitochondrial (TAM41)
2. CDP-DG(10:0/16:0) + Glycerol 3-phosphate => PGP(16:0/16:0) + Hydrogen Ion + Cytidine monophosphate; enzyme: CDP-diacylglycerol--glycerol-3-phosphate 3-phosphatidyltransferase (PGS1)
3. PGP(16:0/16:0) + water => phosphate + PG(16:0/16:0); enzyme: Phosphatidylglycerophosphatase GEP4, mitochondrial (GEP4)
4. PG(16:0/16:0) + CDP-DG(18:1(9Z)/22:1(9Z)) => Cytidine monophosphate + Hydrogen Ion + CL(10:0/16:0/18:1(9Z)/22:1(9Z)); enzyme: Cardiolipin synthase (CRD1)
5. CL(10:0/16:0/18:1(9Z)/22:1(9Z)) => 1-MLCL(0:0/10:0/16:0/18:1(9Z)); enzyme: Cld1p (N1P9W4)
6. 2-MLCL(10:0/16:0/18:1(9Z)/0:0) => CL(10:0/16:0/18:1(9Z)/22:1(9Z)); enzyme: Taz1p (N1NWI7)

Pathway: Cardiolipin Biosynthesis CL(10:0/16:0/18:1(9Z)/22:1(9Z)) (PW005263)